Sulfotransferase family cytosolic 2B member 1 (gene SULT2B1, UniProt O00204, HMDBP00355, locus 19q13.3); also called Alcohol sulfotransferase, Hydroxysteroid sulfotransferase 2, ST2B1, Sulfotransferase 2B1 (part 3 of 6)

Organism: Homo sapiens

Reactions:
5-(2-hydroxy-1-methoxypropyl)-2-(3-methoxyphenyl)-3-methyl-2,3-dihydro-1-benzofuran-7-ol = ({1-[7-hydroxy-2-(3-methoxyphenyl)-3-methyl-2,3-dihydro-1-benzofuran-5-yl]-1-methoxypropan-2-yl}oxy)sulfonic acid (predicted data)
Fragransol B = {2-[2-(4-hydroxy-3-methoxyphenyl)-7-methoxy-3-methyl-2,3-dihydro-1-benzofuran-5-yl]ethoxy}sulfonic acid (predicted data)
4-[5-(2-hydroxyethyl)-3-(hydroxymethyl)-7-methoxy-2,3-dihydro-1-benzofuran-2-yl]-2-methoxyphenol = {[2-(4-hydroxy-3-methoxyphenyl)-5-(2-hydroxyethyl)-7-methoxy-2,3-dihydro-1-benzofuran-3-yl]methoxy}sulfonic acid (predicted data)
4-[5-(2-hydroxyethyl)-3-(hydroxymethyl)-7-methoxy-2,3-dihydro-1-benzofuran-2-yl]-2-methoxyphenol = {2-[2-(4-hydroxy-3-methoxyphenyl)-3-(hydroxymethyl)-7-methoxy-2,3-dihydro-1-benzofuran-5-yl]ethoxy}sulfonic acid (predicted data)
2-(4-hydroxy-3-methoxyphenyl)-5-(2-hydroxyethyl)-7-methoxy-3-methyl-2,3-dihydro-1-benzofuran-3-ol = {2-[3-hydroxy-2-(4-hydroxy-3-methoxyphenyl)-7-methoxy-3-methyl-2,3-dihydro-1-benzofuran-5-yl]ethoxy}sulfonic acid (predicted data)
2-(4-hydroxy-3-methoxyphenyl)-5-(2-hydroxyethyl)-7-methoxy-3-methyl-2,3-dihydro-1-benzofuran-6-ol = {2-[6-hydroxy-2-(4-hydroxy-3-methoxyphenyl)-7-methoxy-3-methyl-2,3-dihydro-1-benzofuran-5-yl]ethoxy}sulfonic acid (predicted data)
4-[5-(2-hydroxyethyl)-7-methoxy-3-methyl-2,3-dihydro-1-benzofuran-2-yl]benzene-1,2-diol = {2-[2-(3,4-dihydroxyphenyl)-7-methoxy-3-methyl-2,3-dihydro-1-benzofuran-5-yl]ethoxy}sulfonic acid (predicted data)
2-(4-hydroxy-3-methoxyphenyl)-5-(2-hydroxyethyl)-3-methyl-2,3-dihydro-1-benzofuran-7-ol = {2-[7-hydroxy-2-(4-hydroxy-3-methoxyphenyl)-3-methyl-2,3-dihydro-1-benzofuran-5-yl]ethoxy}sulfonic acid (predicted data)
5-[5-(2-hydroxyethyl)-7-methoxy-3-methyl-2,3-dihydro-1-benzofuran-2-yl]-3-methoxybenzene-1,2-diol = {2-[2-(3,4-dihydroxy-5-methoxyphenyl)-7-methoxy-3-methyl-2,3-dihydro-1-benzofuran-5-yl]ethoxy}sulfonic acid (predicted data)
1-[2-(4-hydroxy-3-methoxyphenyl)-7-methoxy-3-methyl-2,3-dihydro-1-benzofuran-5-yl]ethane-1,2-diol = {2-hydroxy-2-[2-(4-hydroxy-3-methoxyphenyl)-7-methoxy-3-methyl-2,3-dihydro-1-benzofuran-5-yl]ethoxy}sulfonic acid (predicted data)
1-[2-(4-hydroxy-3-methoxyphenyl)-7-methoxy-3-methyl-2,3-dihydro-1-benzofuran-5-yl]ethane-1,2-diol = {2-hydroxy-1-[2-(4-hydroxy-3-methoxyphenyl)-7-methoxy-3-methyl-2,3-dihydro-1-benzofuran-5-yl]ethoxy}sulfonic acid (predicted data)
5-(2-hydroxyethyl)-7-methoxy-2-(3-methoxyphenyl)-3-methyl-2,3-dihydro-1-benzofuran-6-ol = {2-[6-hydroxy-7-methoxy-2-(3-methoxyphenyl)-3-methyl-2,3-dihydro-1-benzofuran-5-yl]ethoxy}sulfonic acid (predicted data)
5-(2-hydroxyethyl)-2-(3-methoxyphenyl)-3-methyl-2,3-dihydro-1-benzofuran-7-ol = {2-[7-hydroxy-2-(3-methoxyphenyl)-3-methyl-2,3-dihydro-1-benzofuran-5-yl]ethoxy}sulfonic acid (predicted data)
6-beta-D-Glucopyranosyl-8-beta-D-ribopyranosylapigenin = ({6-[5,7-dihydroxy-2-(4-hydroxyphenyl)-4-oxo-8-(3,4,5-trihydroxyoxan-2-yl)-4H-chromen-6-yl]-3,4,5-trihydroxyoxan-2-yl}methoxy)sulfonic acid (predicted data)
6-beta-D-Glucopyranosyl-8-beta-D-ribopyranosylapigenin = {2-[5,7-dihydroxy-2-(4-hydroxyphenyl)-4-oxo-6-[3,4,5-trihydroxy-6-(hydroxymethyl)oxan-2-yl]-4H-chromen-8-yl]-4,5-dihydroxyoxan-3-yl}oxidanesulfonic acid (predicted data)
6-beta-D-Glucopyranosyl-8-beta-D-ribopyranosylapigenin = {2-[5,7-dihydroxy-2-(4-hydroxyphenyl)-4-oxo-6-[3,4,5-trihydroxy-6-(hydroxymethyl)oxan-2-yl]-4H-chromen-8-yl]-3,5-dihydroxyoxan-4-yl}oxidanesulfonic acid (predicted data)
6-beta-D-Glucopyranosyl-8-beta-D-ribopyranosylapigenin = {6-[5,7-dihydroxy-2-(4-hydroxyphenyl)-4-oxo-6-[3,4,5-trihydroxy-6-(hydroxymethyl)oxan-2-yl]-4H-chromen-8-yl]-4,5-dihydroxyoxan-3-yl}oxidanesulfonic acid (predicted data)
6-beta-D-Glucopyranosyl-8-beta-D-ribopyranosylapigenin = {6-[5,7-dihydroxy-2-(4-hydroxyphenyl)-4-oxo-8-(3,4,5-trihydroxyoxan-2-yl)-4H-chromen-6-yl]-4,5-dihydroxy-2-(hydroxymethyl)oxan-3-yl}oxidanesulfonic acid (predicted data)
6-beta-D-Glucopyranosyl-8-beta-D-ribopyranosylapigenin = {2-[5,7-dihydroxy-2-(4-hydroxyphenyl)-4-oxo-8-(3,4,5-trihydroxyoxan-2-yl)-4H-chromen-6-yl]-3,5-dihydroxy-6-(hydroxymethyl)oxan-4-yl}oxidanesulfonic acid (predicted data)
6-beta-D-Glucopyranosyl-8-beta-D-ribopyranosylapigenin = {2-[5,7-dihydroxy-2-(4-hydroxyphenyl)-4-oxo-8-(3,4,5-trihydroxyoxan-2-yl)-4H-chromen-6-yl]-4,5-dihydroxy-6-(hydroxymethyl)oxan-3-yl}oxidanesulfonic acid (predicted data)
Neocarlinoside = ({6-[2-(3,4-dihydroxyphenyl)-5,7-dihydroxy-4-oxo-8-(3,4,5-trihydroxyoxan-2-yl)-4H-chromen-6-yl]-3,4,5-trihydroxyoxan-2-yl}methoxy)sulfonic acid (predicted data)
Neocarlinoside = {2-[2-(3,4-dihydroxyphenyl)-5,7-dihydroxy-4-oxo-6-[3,4,5-trihydroxy-6-(hydroxymethyl)oxan-2-yl]-4H-chromen-8-yl]-4,5-dihydroxyoxan-3-yl}oxidanesulfonic acid (predicted data)
Neocarlinoside = {2-[2-(3,4-dihydroxyphenyl)-5,7-dihydroxy-4-oxo-6-[3,4,5-trihydroxy-6-(hydroxymethyl)oxan-2-yl]-4H-chromen-8-yl]-3,5-dihydroxyoxan-4-yl}oxidanesulfonic acid (predicted data)
Neocarlinoside = {6-[2-(3,4-dihydroxyphenyl)-5,7-dihydroxy-4-oxo-6-[3,4,5-trihydroxy-6-(hydroxymethyl)oxan-2-yl]-4H-chromen-8-yl]-4,5-dihydroxyoxan-3-yl}oxidanesulfonic acid (predicted data)
Neocarlinoside = {6-[2-(3,4-dihydroxyphenyl)-5,7-dihydroxy-4-oxo-8-(3,4,5-trihydroxyoxan-2-yl)-4H-chromen-6-yl]-4,5-dihydroxy-2-(hydroxymethyl)oxan-3-yl}oxidanesulfonic acid (predicted data)
Neocarlinoside = {2-[2-(3,4-dihydroxyphenyl)-5,7-dihydroxy-4-oxo-8-(3,4,5-trihydroxyoxan-2-yl)-4H-chromen-6-yl]-3,5-dihydroxy-6-(hydroxymethyl)oxan-4-yl}oxidanesulfonic acid (predicted data)
Neocarlinoside = {2-[2-(3,4-dihydroxyphenyl)-5,7-dihydroxy-4-oxo-8-(3,4,5-trihydroxyoxan-2-yl)-4H-chromen-6-yl]-4,5-dihydroxy-6-(hydroxymethyl)oxan-3-yl}oxidanesulfonic acid (predicted data)
6-[(E)-2-(2H-1,3-benzodioxol-5-yl)ethenyl]-5-hydroxy-4-methoxy-5,6-dihydro-2H-pyran-2-one = {2-[(E)-2-(2H-1,3-benzodioxol-5-yl)ethenyl]-4-methoxy-6-oxo-3,6-dihydro-2H-pyran-3-yl}oxidanesulfonic acid (predicted data)
6-[(E)-2-(2H-1,3-benzodioxol-5-yl)ethenyl]-3-hydroxy-4-methoxyoxan-2-one = {6-[(E)-2-(2H-1,3-benzodioxol-5-yl)ethenyl]-4-methoxy-2-oxooxan-3-yl}oxidanesulfonic acid (predicted data)
6-[(E)-2-(2H-1,3-benzodioxol-5-yl)ethenyl]-4-hydroxyoxan-2-one = {2-[(E)-2-(2H-1,3-benzodioxol-5-yl)ethenyl]-6-oxooxan-4-yl}oxidanesulfonic acid (predicted data)
4-hydroxy-3-(4-hydroxy-3-methylbut-2-en-1-yl)benzoic acid = 4-hydroxy-3-[3-methyl-4-(sulfooxy)but-2-en-1-yl]benzoic acid (predicted data)
(±)-2-Hydroxy-3-(2-hydroxyphenyl)propanoic acid = 3-(2-hydroxyphenyl)-2-(sulfooxy)propanoic acid (predicted data)
2-[5-hydroxy-2-(8-hydroxy-3,7-dimethylocta-2,6-dien-1-yl)-3-methoxyphenyl]-1-benzofuran-6-ol = ({8-[4-hydroxy-2-(6-hydroxy-1-benzofuran-2-yl)-6-methoxyphenyl]-2,6-dimethylocta-2,6-dien-1-yl}oxy)sulfonic acid (predicted data)
2-{5-hydroxy-2-[4-hydroxy-3-(4-methylpent-3-en-1-yl)but-2-en-1-yl]-3-methoxyphenyl}-1-benzofuran-6-ol = [(2-{2-[4-hydroxy-2-(6-hydroxy-1-benzofuran-2-yl)-6-methoxyphenyl]ethylidene}-6-methylhept-5-en-1-yl)oxy]sulfonic acid (predicted data)
2-[5-hydroxy-2-(4-hydroxy-3,7-dimethylocta-2,6-dien-1-yl)-3-methoxyphenyl]-1-benzofuran-6-ol = ({1-[4-hydroxy-2-(6-hydroxy-1-benzofuran-2-yl)-6-methoxyphenyl]-3,7-dimethylocta-2,6-dien-4-yl}oxy)sulfonic acid (predicted data)
2-[5-hydroxy-2-(5-hydroxy-3,7-dimethylocta-2,6-dien-1-yl)-3-methoxyphenyl]-1-benzofuran-6-ol = ({8-[4-hydroxy-2-(6-hydroxy-1-benzofuran-2-yl)-6-methoxyphenyl]-2,6-dimethylocta-2,6-dien-4-yl}oxy)sulfonic acid (predicted data)
Decarbamoylneosaxitoxin = ({5,10,10-trihydroxy-2,6-diimino-decahydropyrrolo[1,2-c]purin-4-yl}methoxy)sulfonic acid (predicted data)
4-[8-(hydroxymethyl)-8-methyl-2H,3H,4H,8H-pyrano[2,3-f]chromen-3-yl]-3-methoxyphenol = {[3-(4-hydroxy-2-methoxyphenyl)-8-methyl-2H,3H,4H,8H-pyrano[2,3-f]chromen-8-yl]methoxy}sulfonic acid (predicted data)
3-(4-hydroxy-2-methoxyphenyl)-8,8-dimethyl-2H,3H,4H,8H-pyrano[2,3-f]chromen-4-ol = [3-(4-hydroxy-2-methoxyphenyl)-8,8-dimethyl-2H,3H,4H,8H-pyrano[2,3-f]chromen-4-yl]oxidanesulfonic acid (predicted data)
2-[8-(hydroxymethyl)-8-methyl-2H,3H,4H,8H-pyrano[2,3-f]chromen-3-yl]-5-methoxyphenol = {[3-(2-hydroxy-4-methoxyphenyl)-8-methyl-2H,3H,4H,8H-pyrano[2,3-f]chromen-8-yl]methoxy}sulfonic acid (predicted data)
3-(2-hydroxy-4-methoxyphenyl)-8,8-dimethyl-2H,3H,4H,8H-pyrano[2,3-f]chromen-4-ol = [3-(2-hydroxy-4-methoxyphenyl)-8,8-dimethyl-2H,3H,4H,8H-pyrano[2,3-f]chromen-4-yl]oxidanesulfonic acid (predicted data)
Pyranomammea C = [5-hydroxy-2,2-dimethyl-10-(3-methylbutanoyl)-8-oxo-6-propyl-2H,3H,4H,8H-pyrano[3,2-g]chromen-3-yl]oxidanesulfonic acid (predicted data)
6-({[3,4-dihydroxy-4-(hydroxymethyl)oxolan-2-yl]oxy}methyl)oxane-2,3,4,5-tetrol = ({3,4-dihydroxy-5-[(3,4,5,6-tetrahydroxyoxan-2-yl)methoxy]oxolan-3-yl}methoxy)sulfonic acid (predicted data)
6-({[3,4-dihydroxy-4-(hydroxymethyl)oxolan-2-yl]oxy}methyl)oxane-2,3,4,5-tetrol = [4-hydroxy-4-(hydroxymethyl)-2-[(3,4,5,6-tetrahydroxyoxan-2-yl)methoxy]oxolan-3-yl]oxidanesulfonic acid (predicted data)
HPHPA = 3-(3-hydroxyphenyl)-3-(sulfooxy)propanoic acid (predicted data)
2-hydroxy-3-(3-hydroxyphenyl)propanoic acid = 3-(3-hydroxyphenyl)-2-(sulfooxy)propanoic acid (predicted data)
D-Phenyllactic acid = (2S)-3-phenyl-2-(sulfooxy)propanoic acid (predicted data)
Phenyllactic acid = 3-phenyl-2-(sulfooxy)propanoic acid (predicted data)
Vanillactic acid = 3-(4-hydroxy-3-methoxyphenyl)-2-(sulfooxy)propanoic acid (predicted data)
4-Hydroxy-5-(3-hydroxyphenyl)pentanoic acid = 5-(3-hydroxyphenyl)-4-(sulfooxy)pentanoic acid (predicted data)
3-(3,4-Dihydroxyphenyl)lactic acid = 3-(3,4-dihydroxyphenyl)-2-(sulfooxy)propanoic acid (predicted data)
1-Hydroxyibuprofen = 2-{4-[2-methyl-1-(sulfooxy)propyl]phenyl}propanoic acid (predicted data)
3-hydroxy-2-[4-(2-methylpropyl)phenyl]propanoic acid = 2-[4-(2-methylpropyl)phenyl]-3-(sulfooxy)propanoic acid (predicted data)
3-Hydroxyibuprofen = 2-{4-[2-methyl-3-(sulfooxy)propyl]phenyl}propanoic acid (predicted data)
4-hydroxy-3-(2-hydroxy-3-oxo-1-phenylbutyl)-2H-chromen-2-one = {[1-(4-hydroxy-2-oxo-2H-chromen-3-yl)-3-oxo-1-phenylbutan-2-yl]oxy}sulfonic acid (predicted data)
4-hydroxy-3-(4-hydroxy-3-oxo-1-phenylbutyl)-2H-chromen-2-one = [4-(4-hydroxy-2-oxo-2H-chromen-3-yl)-2-oxo-4-phenylbutoxy]sulfonic acid (predicted data)
4-hydroxy-3-(3-hydroxy-1-phenylbutyl)-2H-chromen-2-one = {[4-(4-hydroxy-2-oxo-2H-chromen-3-yl)-4-phenylbutan-2-yl]oxy}sulfonic acid (predicted data)
4-hydroxy-3-phenylbutanoic acid = 3-phenyl-4-(sulfooxy)butanoic acid (predicted data)
2-hydroxy-3-phenylbutanoic acid = 3-phenyl-2-(sulfooxy)butanoic acid (predicted data)
3-hydroxy-3-(4-methoxyphenyl)propanoic acid = 3-(4-methoxyphenyl)-3-(sulfooxy)propanoic acid (predicted data)
2-Hydroxy-3-(4-methoxyphenyl)propanoic acid = 3-(4-methoxyphenyl)-2-(sulfooxy)propanoic acid (predicted data)
Tamarixetin = [5,7-dihydroxy-2-(3-hydroxy-4-methoxyphenyl)-4-oxo-3,4-dihydro-2H-1-benzopyran-3-yl]oxidanesulfonic acid (predicted data)
5-[2-hydroxy-3-(2,4,6-trihydroxyphenyl)propyl]benzene-1,2,3-triol = {[1-(2,4,6-trihydroxyphenyl)-3-(3,4,5-trihydroxyphenyl)propan-2-yl]oxy}sulfonic acid (predicted data)
4-hydroxy-5-(3,4,5-trihydroxyphenyl)pentanoic acid = 4-(sulfooxy)-5-(3,4,5-trihydroxyphenyl)pentanoic acid (predicted data)
2-[3-(3,5-dihydroxyphenyl)-2-hydroxypropyl]benzene-1,3,5-triol = {[1-(3,5-dihydroxyphenyl)-3-(2,4,6-trihydroxyphenyl)propan-2-yl]oxy}sulfonic acid (predicted data)
5-(3,5-dihydroxyphenyl)-4-hydroxypentanoic acid = 5-(3,5-dihydroxyphenyl)-4-(sulfooxy)pentanoic acid (predicted data)
2-hydroxy-3-(3,4,5-trihydroxyphenyl)propanoic acid = 2-(sulfooxy)-3-(3,4,5-trihydroxyphenyl)propanoic acid (predicted data)
4-[(1E)-3-hydroxyprop-1-en-1-yl]benzene-1,2-diol = {[(2E)-3-(3,4-dihydroxyphenyl)prop-2-en-1-yl]oxy}sulfonic acid (predicted data)
4-[3-(hydroxymethyl)oxiran-2-yl]phenol = {[3-(4-hydroxyphenyl)oxiran-2-yl]methoxy}sulfonic acid (predicted data)
4-[1-hydroxy-2-(4-hydroxyphenyl)propyl]benzene-1,3-diol = [1-(2,4-dihydroxyphenyl)-2-(4-hydroxyphenyl)propoxy]sulfonic acid (predicted data)
1-(2,4-dihydroxyphenyl)-3-hydroxy-2-(4-hydroxyphenyl)propan-1-one = [3-(2,4-dihydroxyphenyl)-2-(4-hydroxyphenyl)-3-oxopropoxy]sulfonic acid (predicted data)
3-(4-hydroxyphenyl)-3,4-dihydro-2H-1-benzopyran-4,7-diol = [7-hydroxy-3-(4-hydroxyphenyl)-3,4-dihydro-2H-1-benzopyran-4-yl]oxidanesulfonic acid (predicted data)
3-phenyl-3,4-dihydro-2H-1-benzopyran-4,7-diol = (7-hydroxy-3-phenyl-3,4-dihydro-2H-1-benzopyran-4-yl)oxidanesulfonic acid (predicted data)
2-[3,4-bis(2-hydroxyethoxy)phenyl]-3,5-dihydroxy-7-(2-hydroxyethoxy)-4H-chromen-4-one = (2-{4-[3,5-dihydroxy-7-(2-hydroxyethoxy)-4-oxo-4H-chromen-2-yl]-2-(2-hydroxyethoxy)phenoxy}ethoxy)sulfonic acid (predicted data)
2-[3,4-bis(2-hydroxyethoxy)phenyl]-3,5-dihydroxy-7-(2-hydroxyethoxy)-4H-chromen-4-one = (2-{5-[3,5-dihydroxy-7-(2-hydroxyethoxy)-4-oxo-4H-chromen-2-yl]-2-(2-hydroxyethoxy)phenoxy}ethoxy)sulfonic acid (predicted data)
2-[3,4-bis(2-hydroxyethoxy)phenyl]-3,5-dihydroxy-7-(2-hydroxyethoxy)-4H-chromen-4-one = [2-({2-[3,4-bis(2-hydroxyethoxy)phenyl]-3,5-dihydroxy-4-oxo-4H-chromen-7-yl}oxy)ethoxy]sulfonic acid (predicted data)
2-[3,4-bis(2-hydroxyethoxy)phenyl]-3,5,6-trihydroxy-7-(2-hydroxyethoxy)-4H-chromen-4-one = {2-[2-(2-hydroxyethoxy)-4-[3,5,6-trihydroxy-7-(2-hydroxyethoxy)-4-oxo-4H-chromen-2-yl]phenoxy]ethoxy}sulfonic acid (predicted data)
2-[3,4-bis(2-hydroxyethoxy)phenyl]-3,5,6-trihydroxy-7-(2-hydroxyethoxy)-4H-chromen-4-one = {2-[2-(2-hydroxyethoxy)-5-[3,5,6-trihydroxy-7-(2-hydroxyethoxy)-4-oxo-4H-chromen-2-yl]phenoxy]ethoxy}sulfonic acid (predicted data)
2-[3,4-bis(2-hydroxyethoxy)phenyl]-3,5,6-trihydroxy-7-(2-hydroxyethoxy)-4H-chromen-4-one = [2-({2-[3,4-bis(2-hydroxyethoxy)phenyl]-3,5,6-trihydroxy-4-oxo-4H-chromen-7-yl}oxy)ethoxy]sulfonic acid (predicted data)
3,5-dihydroxy-2-[4-hydroxy-3-(2-hydroxyethoxy)phenyl]-7-(2-hydroxyethoxy)-4H-chromen-4-one = (2-{5-[3,5-dihydroxy-7-(2-hydroxyethoxy)-4-oxo-4H-chromen-2-yl]-2-hydroxyphenoxy}ethoxy)sulfonic acid (predicted data)
3,5-dihydroxy-2-[4-hydroxy-3-(2-hydroxyethoxy)phenyl]-7-(2-hydroxyethoxy)-4H-chromen-4-one = [2-({3,5-dihydroxy-2-[4-hydroxy-3-(2-hydroxyethoxy)phenyl]-4-oxo-4H-chromen-7-yl}oxy)ethoxy]sulfonic acid (predicted data)
Glycolaldehyde = (2-oxoethoxy)sulfonic acid (predicted data)
3,5-dihydroxy-2-[3-hydroxy-4-(2-hydroxyethoxy)phenyl]-7-(2-hydroxyethoxy)-4H-chromen-4-one = (2-{4-[3,5-dihydroxy-7-(2-hydroxyethoxy)-4-oxo-4H-chromen-2-yl]-2-hydroxyphenoxy}ethoxy)sulfonic acid (predicted data)
3,5-dihydroxy-2-[3-hydroxy-4-(2-hydroxyethoxy)phenyl]-7-(2-hydroxyethoxy)-4H-chromen-4-one = [2-({3,5-dihydroxy-2-[3-hydroxy-4-(2-hydroxyethoxy)phenyl]-4-oxo-4H-chromen-7-yl}oxy)ethoxy]sulfonic acid (predicted data)
2-[3,4-bis(2-hydroxyethoxy)phenyl]-3,5,7-trihydroxy-4H-chromen-4-one = {2-[2-(2-hydroxyethoxy)-4-(3,5,7-trihydroxy-4-oxo-4H-chromen-2-yl)phenoxy]ethoxy}sulfonic acid (predicted data)
2-[3,4-bis(2-hydroxyethoxy)phenyl]-3,5,7-trihydroxy-4H-chromen-4-one = {2-[2-(2-hydroxyethoxy)-5-(3,5,7-trihydroxy-4-oxo-4H-chromen-2-yl)phenoxy]ethoxy}sulfonic acid (predicted data)
2-{4-[3,5-dihydroxy-7-(2-hydroxyethoxy)-4-oxo-4H-chromen-2-yl]-2-(2-hydroxyethoxy)phenoxy}acetaldehyde = (2-{5-[3,5-dihydroxy-7-(2-hydroxyethoxy)-4-oxo-4H-chromen-2-yl]-2-(2-oxoethoxy)phenoxy}ethoxy)sulfonic acid (predicted data)
2-{4-[3,5-dihydroxy-7-(2-hydroxyethoxy)-4-oxo-4H-chromen-2-yl]-2-(2-hydroxyethoxy)phenoxy}acetaldehyde = [2-({3,5-dihydroxy-2-[3-(2-hydroxyethoxy)-4-(2-oxoethoxy)phenyl]-4-oxo-4H-chromen-7-yl}oxy)ethoxy]sulfonic acid (predicted data)
2-{5-[3,5-dihydroxy-7-(2-hydroxyethoxy)-4-oxo-4H-chromen-2-yl]-2-(2-hydroxyethoxy)phenoxy}acetaldehyde = (2-{4-[3,5-dihydroxy-7-(2-hydroxyethoxy)-4-oxo-4H-chromen-2-yl]-2-(2-oxoethoxy)phenoxy}ethoxy)sulfonic acid (predicted data)
2-{5-[3,5-dihydroxy-7-(2-hydroxyethoxy)-4-oxo-4H-chromen-2-yl]-2-(2-hydroxyethoxy)phenoxy}acetaldehyde = [2-({3,5-dihydroxy-2-[4-(2-hydroxyethoxy)-3-(2-oxoethoxy)phenyl]-4-oxo-4H-chromen-7-yl}oxy)ethoxy]sulfonic acid (predicted data)
2-({2-[3,4-bis(2-hydroxyethoxy)phenyl]-3,5-dihydroxy-4-oxo-4H-chromen-7-yl}oxy)acetaldehyde = (2-{4-[3,5-dihydroxy-4-oxo-7-(2-oxoethoxy)-4H-chromen-2-yl]-2-(2-hydroxyethoxy)phenoxy}ethoxy)sulfonic acid (predicted data)
2-({2-[3,4-bis(2-hydroxyethoxy)phenyl]-3,5-dihydroxy-4-oxo-4H-chromen-7-yl}oxy)acetaldehyde = (2-{5-[3,5-dihydroxy-4-oxo-7-(2-oxoethoxy)-4H-chromen-2-yl]-2-(2-hydroxyethoxy)phenoxy}ethoxy)sulfonic acid (predicted data)
3,5-dihydroxy-7-(2-hydroxyethoxy)-2-[3-(2-hydroxyethoxy)phenyl]-4H-chromen-4-one = (2-{3-[3,5-dihydroxy-7-(2-hydroxyethoxy)-4-oxo-4H-chromen-2-yl]phenoxy}ethoxy)sulfonic acid (predicted data)
3,5-dihydroxy-7-(2-hydroxyethoxy)-2-[3-(2-hydroxyethoxy)phenyl]-4H-chromen-4-one = [2-({3,5-dihydroxy-2-[3-(2-hydroxyethoxy)phenyl]-4-oxo-4H-chromen-7-yl}oxy)ethoxy]sulfonic acid (predicted data)
2-[3,4-bis(2-hydroxyethoxy)phenyl]-3,5,7-trihydroxy-3,4-dihydro-2H-1-benzopyran-4-one = {2-[2-(2-hydroxyethoxy)-4-(3,5,7-trihydroxy-4-oxo-3,4-dihydro-2H-1-benzopyran-2-yl)phenoxy]ethoxy}sulfonic acid (predicted data)
2-[3,4-bis(2-hydroxyethoxy)phenyl]-3,5,7-trihydroxy-3,4-dihydro-2H-1-benzopyran-4-one = {2-[2-(2-hydroxyethoxy)-5-(3,5,7-trihydroxy-4-oxo-3,4-dihydro-2H-1-benzopyran-2-yl)phenoxy]ethoxy}sulfonic acid (predicted data)
2-[3,4-bis(2-hydroxyethoxy)phenyl]-3,5,7-trihydroxy-3,4-dihydro-2H-1-benzopyran-4-one = {2-[3,4-bis(2-hydroxyethoxy)phenyl]-5,7-dihydroxy-4-oxo-3,4-dihydro-2H-1-benzopyran-3-yl}oxidanesulfonic acid (predicted data)
3-[3,4-bis(2-hydroxyethoxy)phenyl]-1-(2,4,6-trihydroxyphenyl)propane-1,2-dione = (2-{4-[2,3-dioxo-3-(2,4,6-trihydroxyphenyl)propyl]-2-(2-hydroxyethoxy)phenoxy}ethoxy)sulfonic acid (predicted data)
3-[3,4-bis(2-hydroxyethoxy)phenyl]-1-(2,4,6-trihydroxyphenyl)propane-1,2-dione = (2-{5-[2,3-dioxo-3-(2,4,6-trihydroxyphenyl)propyl]-2-(2-hydroxyethoxy)phenoxy}ethoxy)sulfonic acid (predicted data)
3-[3,4-bis(2-hydroxyethoxy)phenyl]-2-oxopropanoic acid = 3-[3-(2-hydroxyethoxy)-4-[2-(sulfooxy)ethoxy]phenyl]-2-oxopropanoic acid (predicted data)
3-[3,4-bis(2-hydroxyethoxy)phenyl]-2-oxopropanoic acid = 3-[4-(2-hydroxyethoxy)-3-[2-(sulfooxy)ethoxy]phenyl]-2-oxopropanoic acid (predicted data)
2-{4-[3,5-dihydroxy-7-(2-hydroxyethoxy)-4-oxo-4H-chromen-2-yl]-2-(2-hydroxyethoxy)phenoxy}acetic acid = 2-{4-[3,5-dihydroxy-7-(2-hydroxyethoxy)-4-oxo-4H-chromen-2-yl]-2-[2-(sulfooxy)ethoxy]phenoxy}acetic acid (predicted data)
2-{4-[3,5-dihydroxy-7-(2-hydroxyethoxy)-4-oxo-4H-chromen-2-yl]-2-(2-hydroxyethoxy)phenoxy}acetic acid = 2-(4-{3,5-dihydroxy-4-oxo-7-[2-(sulfooxy)ethoxy]-4H-chromen-2-yl}-2-(2-hydroxyethoxy)phenoxy)acetic acid (predicted data)
2-{5-[3,5-dihydroxy-7-(2-hydroxyethoxy)-4-oxo-4H-chromen-2-yl]-2-(2-hydroxyethoxy)phenoxy}acetic acid = 2-{5-[3,5-dihydroxy-7-(2-hydroxyethoxy)-4-oxo-4H-chromen-2-yl]-2-[2-(sulfooxy)ethoxy]phenoxy}acetic acid (predicted data)
2-{5-[3,5-dihydroxy-7-(2-hydroxyethoxy)-4-oxo-4H-chromen-2-yl]-2-(2-hydroxyethoxy)phenoxy}acetic acid = 2-(5-{3,5-dihydroxy-4-oxo-7-[2-(sulfooxy)ethoxy]-4H-chromen-2-yl}-2-(2-hydroxyethoxy)phenoxy)acetic acid (predicted data)
2-({2-[3,4-bis(2-hydroxyethoxy)phenyl]-3,5-dihydroxy-4-oxo-4H-chromen-7-yl}oxy)acetic acid = 2-({3,5-dihydroxy-2-[3-(2-hydroxyethoxy)-4-[2-(sulfooxy)ethoxy]phenyl]-4-oxo-4H-chromen-7-yl}oxy)acetic acid (predicted data)
2-({2-[3,4-bis(2-hydroxyethoxy)phenyl]-3,5-dihydroxy-4-oxo-4H-chromen-7-yl}oxy)acetic acid = 2-({3,5-dihydroxy-2-[4-(2-hydroxyethoxy)-3-[2-(sulfooxy)ethoxy]phenyl]-4-oxo-4H-chromen-7-yl}oxy)acetic acid (predicted data)
3-hydroxy-3-(2,3,4-trimethoxyphenyl)propanoic acid = 3-(sulfooxy)-3-(2,3,4-trimethoxyphenyl)propanoic acid (predicted data)
2-hydroxy-3-(2,3,4-trimethoxyphenyl)propanoic acid = 2-(sulfooxy)-3-(2,3,4-trimethoxyphenyl)propanoic acid (predicted data)
Tropate = 2-phenyl-3-(sulfooxy)propanoic acid (predicted data)
3-hydroxy-3-(3-methoxyphenyl)propanoic acid = 3-(3-methoxyphenyl)-3-(sulfooxy)propanoic acid (predicted data)
2-hydroxy-3-(3-methoxyphenyl)propanoic acid = 3-(3-methoxyphenyl)-2-(sulfooxy)propanoic acid (predicted data)
1-(2-hydroxyphenyl)-2-phenylethane-1,2-diol = [2-hydroxy-2-(2-hydroxyphenyl)-1-phenylethoxy]sulfonic acid (predicted data)
1-(2-hydroxyphenyl)-2-phenylethane-1,2-diol = [2-hydroxy-1-(2-hydroxyphenyl)-2-phenylethoxy]sulfonic acid (predicted data)
1-(3-hydroxyphenyl)-2-phenylethane-1,2-diol = [2-hydroxy-2-(3-hydroxyphenyl)-1-phenylethoxy]sulfonic acid (predicted data)
1-(3-hydroxyphenyl)-2-phenylethane-1,2-diol = [2-hydroxy-1-(3-hydroxyphenyl)-2-phenylethoxy]sulfonic acid (predicted data)
1-(4-hydroxyphenyl)-2-phenylethane-1,2-diol = [2-hydroxy-2-(4-hydroxyphenyl)-1-phenylethoxy]sulfonic acid (predicted data)
1-(4-hydroxyphenyl)-2-phenylethane-1,2-diol = [2-hydroxy-1-(4-hydroxyphenyl)-2-phenylethoxy]sulfonic acid (predicted data)
2-[hydroxy(phenyl)methyl]butanedioic acid = 2-[phenyl(sulfooxy)methyl]butanedioic acid (predicted data)
2-benzyl-3-hydroxybutanedioic acid = 2-benzyl-3-(sulfooxy)butanedioic acid (predicted data)
2-[hydroxy(phenyl)methyl]propanedioic acid = 2-[phenyl(sulfooxy)methyl]propanedioic acid (predicted data)
2-cyano-3-(3,4-dihydroxy-5-nitrophenyl)-N-ethyl-N-(2-hydroxyethyl)prop-2-enamide = {2-[2-cyano-3-(3,4-dihydroxy-5-nitrophenyl)-N-ethylprop-2-enamido]ethoxy}sulfonic acid (predicted data)
2-cyano-3-(3,4-dihydroxy-5-nitrophenyl)-N,N-diethyl-3-hydroxypropanamide = [2-cyano-2-(diethylcarbamoyl)-1-(3,4-dihydroxy-5-nitrophenyl)ethoxy]sulfonic acid (predicted data)
2-cyano-3-(3,4-dihydroxy-5-nitrophenyl)-N-ethyl-N-(2-hydroxyethyl)propanamide = (2-{2-cyano-2-[(3,4-dihydroxy-5-nitrophenyl)methyl]-N-ethylacetamido}ethoxy)sulfonic acid (predicted data)
Tartaric acid = 2-hydroxy-3-(sulfooxy)butanedioic acid (predicted data)
(3Z)-4-{4-[2-(methylamino)ethoxy]phenyl}-3,4-diphenylbut-3-en-2-ol = {[(3Z)-4-{4-[2-(methylamino)ethoxy]phenyl}-3,4-diphenylbut-3-en-2-yl]oxy}sulfonic acid (predicted data)
(3E)-4-{4-[2-(methylamino)ethoxy]phenyl}-3,4-diphenylbut-3-en-1-ol = {[(3E)-4-{4-[2-(methylamino)ethoxy]phenyl}-3,4-diphenylbut-3-en-1-yl]oxy}sulfonic acid (predicted data)
2-(methylamino)ethan-1-ol = [2-(methylamino)ethoxy]sulfonic acid (predicted data)
2-{4-[(1E)-1,2-diphenylbut-1-en-1-yl]phenoxy}ethan-1-ol = (2-{4-[(1E)-1,2-diphenylbut-1-en-1-yl]phenoxy}ethoxy)sulfonic acid (predicted data)
3-[(1Z)-1-{4-[2-(dimethylamino)ethoxy]phenyl}-3-hydroxy-2-phenylbut-1-en-1-yl]phenol = {[(3Z)-4-{4-[2-(dimethylamino)ethoxy]phenyl}-4-(3-hydroxyphenyl)-3-phenylbut-3-en-2-yl]oxy}sulfonic acid (predicted data)
3-[(1E)-1-{4-[2-(dimethylamino)ethoxy]phenyl}-4-hydroxy-2-phenylbut-1-en-1-yl]phenol = {[(3E)-4-{4-[2-(dimethylamino)ethoxy]phenyl}-4-(3-hydroxyphenyl)-3-phenylbut-3-en-1-yl]oxy}sulfonic acid (predicted data)
Dimethylethanolamine = [2-(dimethylamino)ethoxy]sulfonic acid (predicted data)
R-10-Hydroxywarfarin = {[(1R)-1-(2-hydroxy-4-oxo-4H-chromen-3-yl)-3-oxo-1-phenylbutan-2-yl]oxy}sulfonic acid (predicted data)
2-hydroxy-3-[(1R)-2-hydroxy-1-(2-hydroxyphenyl)-3-oxobutyl]-4H-chromen-4-one = {[1-(2-hydroxy-4-oxo-4H-chromen-3-yl)-1-(2-hydroxyphenyl)-3-oxobutan-2-yl]oxy}sulfonic acid (predicted data)
2,6-dihydroxy-3-[(1R)-2-hydroxy-3-oxo-1-phenylbutyl]-4H-chromen-4-one = {[1-(2,6-dihydroxy-4-oxo-4H-chromen-3-yl)-3-oxo-1-phenylbutan-2-yl]oxy}sulfonic acid (predicted data)
2,7-dihydroxy-3-[(1R)-2-hydroxy-3-oxo-1-phenylbutyl]-4H-chromen-4-one = {[1-(2,7-dihydroxy-4-oxo-4H-chromen-3-yl)-3-oxo-1-phenylbutan-2-yl]oxy}sulfonic acid (predicted data)
2-hydroxy-3-[(1R)-2-hydroxy-1-(4-hydroxyphenyl)-3-oxobutyl]-4H-chromen-4-one = {[1-(2-hydroxy-4-oxo-4H-chromen-3-yl)-1-(4-hydroxyphenyl)-3-oxobutan-2-yl]oxy}sulfonic acid (predicted data)
2,8-dihydroxy-3-[(1R)-2-hydroxy-3-oxo-1-phenylbutyl]-4H-chromen-4-one = {[1-(2,8-dihydroxy-4-oxo-4H-chromen-3-yl)-3-oxo-1-phenylbutan-2-yl]oxy}sulfonic acid (predicted data)
2,5-dihydroxy-3-[(1R)-2-hydroxy-3-oxo-1-phenylbutyl]-4H-chromen-4-one = {[1-(2,5-dihydroxy-4-oxo-4H-chromen-3-yl)-3-oxo-1-phenylbutan-2-yl]oxy}sulfonic acid (predicted data)
3-[(1R)-2,4-dihydroxy-3-oxo-1-phenylbutyl]-2-hydroxy-4H-chromen-4-one = [3-hydroxy-4-(2-hydroxy-4-oxo-4H-chromen-3-yl)-2-oxo-4-phenylbutoxy]sulfonic acid (predicted data)
3-[(1R)-2,4-dihydroxy-3-oxo-1-phenylbutyl]-2-hydroxy-4H-chromen-4-one = {[4-hydroxy-1-(2-hydroxy-4-oxo-4H-chromen-3-yl)-3-oxo-1-phenylbutan-2-yl]oxy}sulfonic acid (predicted data)
3-[(1R)-2,3-dihydroxy-1-phenylbutyl]-2-hydroxy-4H-chromen-4-one = {[3-hydroxy-4-(2-hydroxy-4-oxo-4H-chromen-3-yl)-4-phenylbutan-2-yl]oxy}sulfonic acid (predicted data)
3-[(1R)-2,3-dihydroxy-1-phenylbutyl]-2-hydroxy-4H-chromen-4-one = {[3-hydroxy-1-(2-hydroxy-4-oxo-4H-chromen-3-yl)-1-phenylbutan-2-yl]oxy}sulfonic acid (predicted data)
2-hydroxy-3-[(1R)-2-hydroxy-1-(3-hydroxyphenyl)-3-oxobutyl]-4H-chromen-4-one = {[1-(2-hydroxy-4-oxo-4H-chromen-3-yl)-1-(3-hydroxyphenyl)-3-oxobutan-2-yl]oxy}sulfonic acid (predicted data)
2,8-dihydroxy-3-[(1R)-4-hydroxy-3-oxo-1-phenylbutyl]-4H-chromen-4-one = [4-(2,8-dihydroxy-4-oxo-4H-chromen-3-yl)-2-oxo-4-phenylbutoxy]sulfonic acid (predicted data)
2,8-dihydroxy-3-[(1R)-3-hydroxy-1-phenylbutyl]-4H-chromen-4-one = {[4-(2,8-dihydroxy-4-oxo-4H-chromen-3-yl)-4-phenylbutan-2-yl]oxy}sulfonic acid (predicted data)
4-[(3E)-5-hydroxy-4-(4-hydroxyphenyl)hex-3-en-3-yl]phenol = {[(3E)-3,4-bis(4-hydroxyphenyl)hex-3-en-2-yl]oxy}sulfonic acid (predicted data)
4-[5-hydroxy-4-(4-hydroxyphenyl)hex-3-en-3-yl]phenol = {[3,4-bis(4-hydroxyphenyl)hex-3-en-2-yl]oxy}sulfonic acid (predicted data)
4-[(3Z)-6-hydroxy-4-(4-hydroxyphenyl)hex-3-en-3-yl]phenol = {[(3Z)-3,4-bis(4-hydroxyphenyl)hex-3-en-1-yl]oxy}sulfonic acid (predicted data)
4-Hydroxyvaleric acid = 4-(sulfooxy)pentanoic acid (predicted data)
5-Hydroxypentanoic acid = 5-(sulfooxy)pentanoic acid (predicted data)
2-Hydroxyvaleric acid = 2-(sulfooxy)pentanoic acid (predicted data)
2-(1-{[(1-{3-[(E)-2-(7-chloroquinolin-2-yl)ethenyl]phenyl}-3-[2-(1,2-dihydroxypropan-2-yl)phenyl]propyl)sulfanyl]methyl}cyclopropyl)acetic acid = 2-(1-{[(1-{3-[(E)-2-(7-chloroquinolin-2-yl)ethenyl]phenyl}-3-{2-[2-hydroxy-1-(sulfooxy)propan-2-yl]phenyl}propyl)sulfanyl]methyl}cyclopropyl)acetic acid (predicted data)
1-chloro-4-{4-[2-(dimethylamino)ethoxy]phenyl}-3,4-diphenylbut-3-en-2-ol = [(1-chloro-4-{4-[2-(dimethylamino)ethoxy]phenyl}-3,4-diphenylbut-3-en-2-yl)oxy]sulfonic acid (predicted data)
Propyl alcohol = Propyl sulfate (predicted data)
2-[2-hydroxy-3-(4-hydroxy-3-methoxyphenyl)propyl]benzene-1,3,5-triol = {[1-(4-hydroxy-3-methoxyphenyl)-3-(2,4,6-trihydroxyphenyl)propan-2-yl]oxy}sulfonic acid (predicted data)
4-hydroxy-5-(4-hydroxy-3-methoxyphenyl)pentanoic acid = 5-(4-hydroxy-3-methoxyphenyl)-4-(sulfooxy)pentanoic acid (predicted data)
2-[2-hydroxy-3-(3-methoxyphenyl)propyl]benzene-1,3,5-triol = {[1-(3-methoxyphenyl)-3-(2,4,6-trihydroxyphenyl)propan-2-yl]oxy}sulfonic acid (predicted data)
4-hydroxy-5-(3-methoxyphenyl)pentanoic acid = 5-(3-methoxyphenyl)-4-(sulfooxy)pentanoic acid (predicted data)
2-{[5,7-dihydroxy-2-(3-hydroxyphenyl)-5H-chromen-3-yl]oxy}oxane-3,4,5-triol = (2-{[5,7-dihydroxy-2-(3-hydroxyphenyl)-5H-chromen-3-yl]oxy}-3,5-dihydroxyoxan-4-yl)oxidanesulfonic acid (predicted data)
2-{[5,7-dihydroxy-2-(3-hydroxyphenyl)-5H-chromen-3-yl]oxy}oxane-3,4,5-triol = (2-{[5,7-dihydroxy-2-(3-hydroxyphenyl)-5H-chromen-3-yl]oxy}-4,5-dihydroxyoxan-3-yl)oxidanesulfonic acid (predicted data)
2-{[5,7-dihydroxy-2-(3-hydroxyphenyl)-5H-chromen-3-yl]oxy}oxane-3,4,5-triol = (6-{[5,7-dihydroxy-2-(3-hydroxyphenyl)-5H-chromen-3-yl]oxy}-4,5-dihydroxyoxan-3-yl)oxidanesulfonic acid (predicted data)
(S)-3-Hydroxyisobutyric acid = 2-methyl-3-(sulfooxy)propanoic acid (predicted data)
(S)-Naringenin 8-C-(2''-rhamnosylglucoside) = ({6-[5,7-dihydroxy-2-(4-hydroxyphenyl)-4-oxo-3,4-dihydro-2H-1-benzopyran-8-yl]-3,4-dihydroxy-5-[(3,4,5-trihydroxy-6-methyloxan-2-yl)oxy]oxan-2-yl}methoxy)sulfonic acid (predicted data)
(S)-Naringenin 8-C-(2''-rhamnosylglucoside) = {6-[5,7-dihydroxy-2-(4-hydroxyphenyl)-4-oxo-3,4-dihydro-2H-1-benzopyran-8-yl]-4-hydroxy-2-(hydroxymethyl)-5-[(3,4,5-trihydroxy-6-methyloxan-2-yl)oxy]oxan-3-yl}oxidanesulfonic acid (predicted data)
(S)-Naringenin 8-C-(2''-rhamnosylglucoside) = {2-[5,7-dihydroxy-2-(4-hydroxyphenyl)-4-oxo-3,4-dihydro-2H-1-benzopyran-8-yl]-5-hydroxy-6-(hydroxymethyl)-3-[(3,4,5-trihydroxy-6-methyloxan-2-yl)oxy]oxan-4-yl}oxidanesulfonic acid (predicted data)
5,7-dihydroxy-2-phenyl-8-[3,4,5-trihydroxy-6-(hydroxymethyl)oxan-2-yl]-3,4-dihydro-2H-1-benzopyran-4-one = {[6-(5,7-dihydroxy-4-oxo-2-phenyl-3,4-dihydro-2H-1-benzopyran-8-yl)-3,4,5-trihydroxyoxan-2-yl]methoxy}sulfonic acid (predicted data)
Cinchonain Id 7-glucoside = [6,12-bis(3,4-dihydroxyphenyl)-4-oxo-8-{[3,4,5-trihydroxy-6-(hydroxymethyl)oxan-2-yl]oxy}-3,11-dioxatricyclo[8.4.0.0²,⁷]tetradeca-1,7,9-trien-13-yl]oxidanesulfonic acid (predicted data)
Liquiritigenin 4'-[3-acetylapiosyl-(1->2)-glucoside] = {[3-(acetyloxy)-5-({4,5-dihydroxy-2-[4-(7-hydroxy-4-oxo-3,4-dihydro-2H-1-benzopyran-2-yl)phenoxy]-6-(hydroxymethyl)oxan-3-yl}oxy)-4-hydroxyoxolan-3-yl]methoxy}sulfonic acid (predicted data)
3,4-Dihydroxyphenyllactic acid methyl ester = {[3-(3,4-dihydroxyphenyl)-1-methoxy-1-oxopropan-2-yl]oxy}sulfonic acid (predicted data)
6''-Acetylapiin = {[5-({6-[(acetyloxy)methyl]-4,5-dihydroxy-2-{[5-hydroxy-2-(4-hydroxyphenyl)-4-oxo-4H-chromen-7-yl]oxy}oxan-3-yl}oxy)-3,4-dihydroxyoxolan-3-yl]methoxy}sulfonic acid (predicted data)
6''-Acetylapiin = [2-({6-[(acetyloxy)methyl]-4,5-dihydroxy-2-{[5-hydroxy-2-(4-hydroxyphenyl)-4-oxo-4H-chromen-7-yl]oxy}oxan-3-yl}oxy)-4-hydroxy-4-(hydroxymethyl)oxolan-3-yl]oxidanesulfonic acid (predicted data)
2-[4,6-dihydroxy-3-(4-hydroxy-3-methylbut-2-en-1-yl)-2-methoxyphenyl]-1-(2,4-dihydroxyphenyl)ethan-1-one = [(4-{3-[2-(2,4-dihydroxyphenyl)-2-oxoethyl]-4,6-dihydroxy-2-methoxyphenyl}-2-methylbut-2-en-1-yl)oxy]sulfonic acid (predicted data)
2-[4,6-dihydroxy-3-(4-hydroxy-3-methylbut-2-en-1-yl)-2-methoxyphenyl]acetic acid = 2-{4,6-dihydroxy-2-methoxy-3-[3-methyl-4-(sulfooxy)but-2-en-1-yl]phenyl}acetic acid (predicted data)
2-[4,6-dihydroxy-2-methoxy-3-(3-methylbut-2-en-1-yl)phenyl]-2-hydroxyacetic acid = 2-[4,6-dihydroxy-2-methoxy-3-(3-methylbut-2-en-1-yl)phenyl]-2-(sulfooxy)acetic acid (predicted data)
Isolicopyranocoumarin = [7-(2,4-dihydroxyphenyl)-5-methoxy-2,2-dimethyl-8-oxo-2H,3H,4H,8H-pyrano[3,2-g]chromen-3-yl]oxidanesulfonic acid (predicted data)
2,5-bis(hydroxymethyl)oxolane-2,3,4-triol = {[2,3,4-trihydroxy-5-(hydroxymethyl)oxolan-2-yl]methoxy}sulfonic acid (predicted data)
2,5-bis(hydroxymethyl)oxolane-2,3,4-triol = {[3,4,5-trihydroxy-5-(hydroxymethyl)oxolan-2-yl]methoxy}sulfonic acid (predicted data)
2,5-bis(hydroxymethyl)oxolane-2,3,4-triol = [4,5-dihydroxy-2,5-bis(hydroxymethyl)oxolan-3-yl]oxidanesulfonic acid (predicted data)
2,5-bis(hydroxymethyl)oxolane-2,3,4-triol = [2,4-dihydroxy-2,5-bis(hydroxymethyl)oxolan-3-yl]oxidanesulfonic acid (predicted data)
Sucrose = {[3,4-dihydroxy-5-(hydroxymethyl)-2-{[3,4,5-trihydroxy-6-(hydroxymethyl)oxan-2-yl]oxy}oxolan-2-yl]methoxy}sulfonic acid (predicted data)
Sucrose = {[3,4-dihydroxy-5-(hydroxymethyl)-5-{[3,4,5-trihydroxy-6-(hydroxymethyl)oxan-2-yl]oxy}oxolan-2-yl]methoxy}sulfonic acid (predicted data)
Sucrose = [4-hydroxy-2,5-bis(hydroxymethyl)-5-{[3,4,5-trihydroxy-6-(hydroxymethyl)oxan-2-yl]oxy}oxolan-3-yl]oxidanesulfonic acid (predicted data)
Sucrose = [4-hydroxy-2,5-bis(hydroxymethyl)-2-{[3,4,5-trihydroxy-6-(hydroxymethyl)oxan-2-yl]oxy}oxolan-3-yl]oxidanesulfonic acid (predicted data)
1-(4,5-dihydroxy-7-methoxy-2,2-dimethyl-3,4-dihydro-2H-1-benzopyran-6-yl)-3-(4-hydroxyphenyl)propan-1-one = {5-hydroxy-6-[3-(4-hydroxyphenyl)propanoyl]-7-methoxy-2,2-dimethyl-3,4-dihydro-2H-1-benzopyran-4-yl}oxidanesulfonic acid (predicted data)
7-methoxy-2,2-dimethyl-3,4-dihydro-2H-1-benzopyran-4,5-diol = (5-hydroxy-7-methoxy-2,2-dimethyl-3,4-dihydro-2H-1-benzopyran-4-yl)oxidanesulfonic acid (predicted data)
7-methoxy-2,2-dimethyl-3,4-dihydro-2H-1-benzopyran-4,5,6-triol = (5,6-dihydroxy-7-methoxy-2,2-dimethyl-3,4-dihydro-2H-1-benzopyran-4-yl)oxidanesulfonic acid (predicted data)
2,2-dimethyl-3,4-dihydro-2H-1-benzopyran-4,5,7-triol = (5,7-dihydroxy-2,2-dimethyl-3,4-dihydro-2H-1-benzopyran-4-yl)oxidanesulfonic acid (predicted data)
2-(hydroxymethyl)-7-methoxy-2-methyl-3,4-dihydro-2H-1-benzopyran-4,5-diol = [(4,5-dihydroxy-7-methoxy-2-methyl-3,4-dihydro-2H-1-benzopyran-2-yl)methoxy]sulfonic acid (predicted data)
2-(hydroxymethyl)-7-methoxy-2-methyl-3,4-dihydro-2H-1-benzopyran-4,5-diol = [5-hydroxy-2-(hydroxymethyl)-7-methoxy-2-methyl-3,4-dihydro-2H-1-benzopyran-4-yl]oxidanesulfonic acid (predicted data)
1-(4,5-dihydroxy-7-methoxy-2,2-dimethyl-3,4-dihydro-2H-1-benzopyran-6-yl)-3-phenylprop-2-en-1-one = [5-hydroxy-7-methoxy-2,2-dimethyl-6-(3-phenylprop-2-enoyl)-3,4-dihydro-2H-1-benzopyran-4-yl]oxidanesulfonic acid (predicted data)
1-(4,5-dihydroxy-7-methoxy-2,2-dimethyl-3,4-dihydro-2H-1-benzopyran-6-yl)-3-phenylpropan-1-one = [5-hydroxy-7-methoxy-2,2-dimethyl-6-(3-phenylpropanoyl)-3,4-dihydro-2H-1-benzopyran-4-yl]oxidanesulfonic acid (predicted data)
3-[2-(hydroxymethyl)-5-methoxy-2-methyl-2H-chromen-6-yl]-1-(4-hydroxyphenyl)prop-2-en-1-one = ({6-[3-(4-hydroxyphenyl)-3-oxoprop-1-en-1-yl]-5-methoxy-2-methyl-2H-chromen-2-yl}methoxy)sulfonic acid (predicted data)